AGORA2 Bacillus thuringiensis MC28: Peptide metabolism
Organism: Bacillus thuringiensis MC28
18 reactions and 6 genes.

reaction | equation | compartment | EC | gene rule | PMID
ALAASP1c: Hydrolysis of L-alanyl-L-aspartate | L-alanyl-L-aspartate + H2O ⇌ L-alanine + L-aspartate | cytosol | 3.4.11.23 | (MC28_RS04090 or MC28_RS22730 or MC28_RS24075) or MC28_RS20765 or (MC28_RS15325 or MC28_RS17285) | -
ALAGLN1c: Hydrolysis of L-alanyl-L-glutamine | L-alanyl-L-glutamine + H2O ⇌ L-alanine + L-glutamine | cytosol | 3.4.11.23 | (MC28_RS04090 or MC28_RS24075 or MC28_RS22730) or MC28_RS20765 or (MC28_RS15325 or MC28_RS17285) | -
ALAGLU1c: Hydrolysis of L-alanyl-L-glutamate | L-alanyl-L-glutamate + H2O ⇌ L-alanine + L-glutamate | cytosol | 3.4.11.23 | (MC28_RS22730 or MC28_RS24075 or MC28_RS04090) or MC28_RS20765 or (MC28_RS15325 or MC28_RS17285) | -
ALAGLY1c: Hydrolysis of L-alanylglycine | L-alanylglycine + H2O ⇌ L-alanine + Glycine | cytosol | 3.4.11.23 | (MC28_RS24075 or MC28_RS22730 or MC28_RS04090) or MC28_RS20765 or (MC28_RS17285 or MC28_RS15325) | -
ALAHIS1c: Hydrolysis of L-alanyl-L-histidine | L-alanyl-L-histidine + H2O ⇌ L-alanine + L-histidine | cytosol | 3.4.11.23 | (MC28_RS22730 or MC28_RS24075 or MC28_RS04090) or MC28_RS20765 or (MC28_RS17285 or MC28_RS15325) | -
ALALEU1c: Hydrolysis of L-alanyl-L-leucine | L-alanyl-L-leucine + H2O ⇌ L-alanine + L-leucine | cytosol | 3.4.11.23 | (MC28_RS04090 or MC28_RS24075 or MC28_RS22730) or MC28_RS20765 or (MC28_RS15325 or MC28_RS17285) | -
ALATHR1c: Hydrolysis of L-alanyl-L-threonine | L-alanyl-L-threonine + H2O ⇌ L-alanine + L-threonine | cytosol | 3.4.11.23 | (MC28_RS04090 or MC28_RS24075 or MC28_RS22730) or MC28_RS20765 or (MC28_RS17285 or MC28_RS15325) | -
METALA1c: Hydrolysis of L-methionyl-L-alanine | H2O + L-methionyl-L-alanine ⇌ L-alanine + L-methionine | cytosol | 3.4.11.23 | (MC28_RS22730 or MC28_RS24075 or MC28_RS04090) or MC28_RS20765 or (MC28_RS17285 or MC28_RS15325) | -
GLYMET1c: Hydrolysis of Glycyl-L-methionine | Glycyl-L-methionine + H2O ⇌ Glycine + L-methionine | cytosol | 3.4.11.23 | (MC28_RS24075 or MC28_RS22730 or MC28_RS04090) or MC28_RS20765 or (MC28_RS15325 or MC28_RS17285) | -
GLYASN1c: Hydrolysis of Glycyl-L-asparagine | Glycyl-L-asparagine + H2O ⇌ L-asparagine + Glycine | cytosol | 3.4.11.23 | (MC28_RS24075 or MC28_RS22730 or MC28_RS04090) or MC28_RS20765 or (MC28_RS15325 or MC28_RS17285) | -
GLYASP1c: Hydrolysis of Glycyl-L-aspartate | Glycyl-L-aspartate + H2O ⇌ L-aspartate + Glycine | cytosol | 3.4.11.23 | (MC28_RS22730 or MC28_RS24075 or MC28_RS04090) or MC28_RS20765 or (MC28_RS17285 or MC28_RS15325) | -
GLYGLN1c: Hydrolysis of Glycyl-L-glutamine | Glycyl-L-glutamine + H2O ⇌ L-glutamine + Glycine | cytosol | 3.4.11.23 | (MC28_RS22730 or MC28_RS24075 or MC28_RS04090) or MC28_RS20765 or (MC28_RS15325 or MC28_RS17285) | -
GLYGLU1c: Hydrolysis of Glycyl-L-glutamate | Glycyl-L-glutamate + H2O ⇌ L-glutamate + Glycine | cytosol | 3.4.11.23 | (MC28_RS22730 or MC28_RS24075 or MC28_RS04090) or MC28_RS20765 or (MC28_RS15325 or MC28_RS17285) | -
GLYLEUHYDROc: Hydrolysis of Glycylleucine | Glycylleucine + H2O ⇌ Glycine + L-leucine | cytosol | 3.4.11.2 | (MC28_RS22730 or MC28_RS24075 or MC28_RS04090) or MC28_RS20765 or (MC28_RS17285 or MC28_RS15325) | -
GLYPHEHYc: Hydrolysis of Glycylphenylalanine | Glycylphenylalanine + H2O ⇌ Glycine + L-phenylalanine | cytosol | 3.4.11.2 | (MC28_RS24075 or MC28_RS22730 or MC28_RS04090) or MC28_RS20765 or (MC28_RS15325 or MC28_RS17285) | -
GLYPROPRO1c: Hydrolysis of Prolylglycine | Glycylproline + H2O ⇌ Glycine + L-proline | cytosol | 3.4.13.18 | (MC28_RS04090 or MC28_RS24075 or MC28_RS22730) or MC28_RS20765 or (MC28_RS17285 or MC28_RS15325) | -
GLYTYR1c: Hydrolysis of Glycyl-L-tyrosine | Glycyl-L-tyrosine + H2O ⇌ Glycine + L-tyrosine | cytosol | 3.4.11.23 | (MC28_RS22730 or MC28_RS24075 or MC28_RS04090) or MC28_RS20765 or (MC28_RS15325 or MC28_RS17285) | -
AMPTASEGC: Gly-Cys aminopeptidase | Gly-Cys + H2O → L-cysteine + Glycine | cytosol | - | (MC28_RS04090 or MC28_RS22730 or MC28_RS24075) or MC28_RS20765 or (MC28_RS17285 or MC28_RS15325) | -